A KEGG organism pathway
Organism: Salinicoccus bachuensis (Prokaryotes > Bacteria > Bacilli > Salinicoccus)
Projected from a reference pathway through KEGG orthologs, so not all of it need apply to this organism.
Only part of this genome's gene assignments is listed here.

## Reactions
- Hydrogen sulfide => L-Cysteine. O-Acetyl-L-serine + Hydrogen sulfide <=> L-Cysteine + Acetate (R00897, EC 2.5.1.47). Catalysed by cysteine synthase: cysK (RQP18_09100), cysK (RQP18_12790).

This pathway is Sulfur cycle - Salinicoccus bachuensis.
KEGG pathway sbah01320
Class: Pathway map

Sulfur is one of the six most common chemical elements CHNOPS that constitute living organisms. This map shows a biogeochemical cycle of sulfur compounds and how different microorganisms are responsible for chemical transformations under different environments including atmospheric, hydrospheric and lithospheric environments. Details of chemical reactions and responsible enzymes are shown in map00920 for Sulfur metabolism. Here chemical transformations are represented by KEGG modules, including sulfur reduction from elemental sulfur to hydrogen sulfide by sulfur-reducing bacteria and archaea, sulfide oxidation from hydrogen sulfide to elemental sulfur by sulfur-oxidizing phototrophs, sulfur oxidataion from thiosulfate to sulfate by sulfur-oxidizing chemotrophs, dissimilatory sulfate reduction by sulfate-reducing bacteria and archaea, and assimilatory sulfate reduction by both prokaryotes and eukaryotes excluding animals.

## Modules complete in this genome
- Cysteine biosynthesis, serine => cysteine (M00021)
